One subsystem of ZS_bin_16_pep (JianfengLiu1/Biohydrogen_GEMs_iMeta), a genome-scale metabolic model of an organism or community that the file does not name: 3 reactions and 2 genes.
The model file names no subsystems; reactions are grouped by the subsystem or pathway that their identifiers have in BiGG, VMH, KEGG or MetaCyc, so a group may be only a fragment of its pathway.

1. Myo Inositol 1 phosphate synthase, EC 5.5.1.4
   D-Glucose 6-phosphate -> 1D-myo-Inositol 1-phosphate  (cytosol)
   Genes: ZS_bin_16_GM000578

2. 1D-myo-inositol-3-phosphate lyase (isomerizing), EC 5.5.1.4
   D-Glucose 6-phosphate <-> 1D-myo-Inositol 3-phosphate  (cytosol)
   Genes: ZS_bin_16_GM000578

3. 1D-myo-Inositol 3-phosphate phosphohydrolase, EC 3.1.3.25
   H2O + 1D-myo-Inositol 3-phosphate -> Myo-Inositol + Phosphate  (cytosol)
   Genes: ZS_bin_16_GM000942

Genes: ZS_bin_16_GM000578, ZS_bin_16_GM000942

Subsystem: Inositol phosphate metabolism